Lactobacillus rhamnosus strain 784_LRHA (Tjmoutinho/Lactobacillus): Pentose phosphate pathway
Organism: Lacticaseibacillus rhamnosus
18 reactions and 27 genes.
The model file names no subsystems; reactions are grouped by the subsystem or pathway that their identifiers have in BiGG, VMH, KEGG or MetaCyc, so a group may be only a fragment of its pathway.

1. beta-D-Glucose:NAD+ 1-oxoreductase, EC 1.1.1.118, 1.1.1.47
   NAD + beta-D-Glucose <-> NADH + H+ + Gluconolactone  (cytosol)
   Genes: 47715__SBML_DOTpSBML_DOT__peg_._707 or 47715__SBML_DOTpSBML_DOT__peg_._707

2. beta-D-Glucose:NADP+ 1-oxoreductase, EC 1.1.1.119, 1.1.1.47
   NADP + beta-D-Glucose <-> NADPH + H+ + Gluconolactone  (cytosol)
   Genes: 47715__SBML_DOTpSBML_DOT__peg_._707 or 47715__SBML_DOTpSBML_DOT__peg_._707

3. ATP:D-ribose 5-phosphotransferase, EC 2.7.1.15
   ATP + D-Ribose <-> ADP + H+ + ribose-5-phosphate  (cytosol)
   Genes: 47715__SBML_DOTpSBML_DOT__peg_._2233

4. ATP:D-ribose-5-phosphate diphosphotransferase, EC 2.7.6.1
   ATP + ribose-5-phosphate <-> AMP + H+ + PRPP  (cytosol)
   Genes: 47715__SBML_DOTpSBML_DOT__peg_._1647 or 47715__SBML_DOTpSBML_DOT__peg_._2388

5. D-Ribose 1,5-phosphomutase, EC 5.4.2.2, 5.4.2.7
   Ribose 1-phosphate <-> ribose-5-phosphate  (cytosol)
   Genes: (47715__SBML_DOTpSBML_DOT__peg_._1911 or 47715__SBML_DOTpSBML_DOT__peg_._2176) or 47715__SBML_DOTpSBML_DOT__peg_._518

6. ATP:2-dehydro-3-deoxy-D-gluconate 6-phosphotransferase, EC 2.7.1.178, 2.7.1.45
   ATP + 2-keto-3-deoxygluconate <-> ADP + H+ + 2-Keto-3-deoxy-6-phosphogluconate  (cytosol)
   Genes: 47715__SBML_DOTpSBML_DOT__peg_._1611 or 47715__SBML_DOTpSBML_DOT__peg_._2224

7. 2-dehydro-3-deoxy-D-gluconate-6-phosphate D-glyceraldehyde-3-phosphate-lyase, EC 4.1.2.-, 4.1.2.14
   2-Keto-3-deoxy-6-phosphogluconate <-> Pyruvate + Glyceraldehyde3-phosphate  (cytosol)
   Genes: (47715__SBML_DOTpSBML_DOT__peg_._1207 or 47715__SBML_DOTpSBML_DOT__peg_._1215 or 47715__SBML_DOTpSBML_DOT__peg_._637 or 47715__SBML_DOTpSBML_DOT__peg_._638 or 47715__SBML_DOTpSBML_DOT__peg_._678) and (47715__SBML_DOTpSBML_DOT__peg_._1215 or 47715__SBML_DOTpSBML_DOT__peg_._638 or 47715__SBML_DOTpSBML_DOT__peg_._678)

8. sedoheptulose-7-phosphate:D-glyceraldehyde-3-phosphate glyceronetransferase, EC 2.2.1.2
   Glyceraldehyde3-phosphate + Sedoheptulose7-phosphate <-> D-fructose-6-phosphate + D-Erythrose4-phosphate  (cytosol)
   Genes: 47715__SBML_DOTpSBML_DOT__peg_._827

9. 2-deoxy-D-ribose-5-phosphate acetaldehyde-lyase (D-glyceraldehyde-3-phosphate-forming), EC 4.1.2.4
   deoxyribose-5-phosphate <-> Acetaldehyde + Glyceraldehyde3-phosphate  (cytosol)
   Genes: 47715__SBML_DOTpSBML_DOT__peg_._2175 or 47715__SBML_DOTpSBML_DOT__peg_._2447

10. ATP:(R)-glycerate 2-phosphotransferase, EC 2.7.1.-, 2.7.1.165, 2.7.1.31
   ATP + Glycerate <-> ADP + H+ + 2-Phospho-D-glycerate  (cytosol)
   Genes: 47715__SBML_DOTpSBML_DOT__peg_._2642

11. 2-Deoxy-D-ribose 1-phosphate 1,5-phosphomutase, EC 5.4.2.7
   deoxyribose-1-phosphate <-> deoxyribose-5-phosphate  (cytosol)
   Genes: 47715__SBML_DOTpSBML_DOT__peg_._1911 or 47715__SBML_DOTpSBML_DOT__peg_._2176

12. Deoxyribokinase, EC 2.7.1.15
   ADP + H+ + deoxyribose-5-phosphate <-> ATP + Thyminose  (cytosol)
   Genes: 47715__SBML_DOTpSBML_DOT__peg_._2233

13. ATP:D-Gluconate 6-phosphotransferase, EC 2.7.1.12
   ATP + GLCN <-> ADP + H+ + 6-Phospho-D-gluconate  (cytosol)
   Genes: 47715__SBML_DOTpSBML_DOT__peg_._1435 or 47715__SBML_DOTpSBML_DOT__peg_._1435

14. 6-Phospho-D-gluconate:NADP+ 2-oxidoreductase (decarboxylating), EC 1.1.1.351, 1.1.1.44
   NADP + 6-Phospho-D-gluconate -> NADPH + CO2 + D-Ribulose5-phosphate  (cytosol)
   Genes: 47715__SBML_DOTpSBML_DOT__peg_._1436 or 47715__SBML_DOTpSBML_DOT__peg_._400

15. D-Ribulose-5-phosphate 3-epimerase, EC 5.1.3.1
   D-Ribulose5-phosphate <-> D-Xylulose5-phosphate  (cytosol)
   Genes: 47715__SBML_DOTpSBML_DOT__peg_._2718 or (47715__SBML_DOTpSBML_DOT__peg_._1165 or 47715__SBML_DOTpSBML_DOT__peg_._2014)

16. D-Xylulose 5-phosphate D-glyceraldehyde-3-phosphate-lyase (adding phosphate; acetyl-phosphate-forming), EC 4.1.2.22, 4.1.2.9
   Phosphate + D-Xylulose5-phosphate -> H2O + Glyceraldehyde3-phosphate + Acetylphosphate  (cytosol)
   Genes: 47715__SBML_DOTpSBML_DOT__peg_._1000

17. beta-D-Glucose-6-phosphate:NADP+ 1-oxoreductase, EC 1.1.1.49
   NADP + beta-D-Glucose 6-phosphate <-> NADPH + H+ + 6-phospho-D-glucono-1-5-lactone  (cytosol)
   Genes: 47715__SBML_DOTpSBML_DOT__peg_._1558

18. 6-Phospho-D-glucono-1,5-lactone lactonohydrolase, EC 3.1.1.31
   H2O + 6-phospho-D-glucono-1-5-lactone -> H+ + 6-Phospho-D-gluconate  (cytosol)
   Genes: 47715__SBML_DOTpSBML_DOT__peg_._1273

Genes: 47715__SBML_DOTpSBML_DOT__peg_._707, 47715__SBML_DOTpSBML_DOT__peg_._1207, 47715__SBML_DOTpSBML_DOT__peg_._1215, 47715__SBML_DOTpSBML_DOT__peg_._637, 47715__SBML_DOTpSBML_DOT__peg_._638, 47715__SBML_DOTpSBML_DOT__peg_._678, 47715__SBML_DOTpSBML_DOT__peg_._2233, 47715__SBML_DOTpSBML_DOT__peg_._1611, 47715__SBML_DOTpSBML_DOT__peg_._2224, 47715__SBML_DOTpSBML_DOT__peg_._2718, 47715__SBML_DOTpSBML_DOT__peg_._1165, 47715__SBML_DOTpSBML_DOT__peg_._2014, 47715__SBML_DOTpSBML_DOT__peg_._2642, 47715__SBML_DOTpSBML_DOT__peg_._1273, 47715__SBML_DOTpSBML_DOT__peg_._827, 47715__SBML_DOTpSBML_DOT__peg_._1911, 47715__SBML_DOTpSBML_DOT__peg_._2176, 47715__SBML_DOTpSBML_DOT__peg_._2175, 47715__SBML_DOTpSBML_DOT__peg_._2447, 47715__SBML_DOTpSBML_DOT__peg_._1647, 47715__SBML_DOTpSBML_DOT__peg_._2388, 47715__SBML_DOTpSBML_DOT__peg_._1436, 47715__SBML_DOTpSBML_DOT__peg_._400, 47715__SBML_DOTpSBML_DOT__peg_._1000, 47715__SBML_DOTpSBML_DOT__peg_._1435, 47715__SBML_DOTpSBML_DOT__peg_._1558, 47715__SBML_DOTpSBML_DOT__peg_._518